KBase model GCF_000010065.1: Starch and sucrose metabolism
Organism: Synechococcus elongatus PCC 6301
5 reactions and 3 genes.
The model file names no subsystems; reactions are grouped by the subsystem or pathway that their identifiers have in BiGG, VMH, KEGG or MetaCyc, so a group may be only a fragment of its pathway.

reaction | equation | compartment | EC | gene rule | PMID
ATP:alpha-D-glucose-1-phosphate adenylyltransferase | ATP + Glucose-1-phosphate ⇌ PPi + ADPglucose | cytosol | 2.7.7.27 | SYC_RS04860 | -
Amylomaltase (maltotriose) | Maltose + Amylotriose ⇌ D-Glucose + Maltotetraose | cytosol | 2.4.1.25, 2.4.1.8, 3.2.1.20 | SYC_RS02710 | -
Amylomaltase (maltotetraose) | Maltose + Maltotetraose ⇌ D-Glucose + Maltopentaose | cytosol | 2.4.1.25, 2.4.1.8, 3.2.1.20 | SYC_RS02710 | -
Amylomaltase (maltopentaose) | Maltose + Maltopentaose ⇌ D-Glucose + Maltohexaose | cytosol | 2.4.1.25, 2.4.1.8, 3.2.1.20 | SYC_RS02710 | -
CTP:alpha-D-glucose-1-phosphate cytidylyltransferase | CTP + Glucose-1-phosphate ⇌ PPi + CDP-glucose | cytosol | 2.7.7.33 | SYC_RS07640 | -

Genes: SYC_RS02710, SYC_RS04860, SYC_RS07640